Pathway: Exopolysaccharide biosynthesis - Burkholderia sp. PAMC 28687
KEGG pathway bui00543
Organism: Burkholderia sp. PAMC 28687 (Prokaryotes > Bacteria > Betaproteobacteria > Burkholderia)
The steps and any description are KEGG's general ones. This genome's genes are matched to them by orthology.
Class: Metabolism > Glycan biosynthesis and metabolism

Genes:
- AX768_11645: glycosyltransferase WbuB [K03208]
- AX768_11635: colanic acid biosynthesis acetyltransferase [K03818; EC 2.3.1.-]
- AX768_05365: serine acetyltransferase [K00640; EC 2.3.1.30]
- AX768_28310: serine acetyltransferase [K00640; EC 2.3.1.30]
